Transport, mitochondrial membrane in Yarrowia lipolytica
Subsystem of v4.1.2 (JBiaggi/GECKO), a genome-scale metabolic model of Yarrowia lipolytica. It holds 4 reactions.

1. diglyceride transport, mitochondrial membrane-cytoplasm (y103672)
   diglyceride [mitochondrial membrane] => diglyceride [cytoplasm]
   Note: Collapsed lipid metabolism

2. diglyceride transport, mitochondrial membrane-cytoplasm (reversible) (y103672_REV)
   diglyceride [cytoplasm] => diglyceride [mitochondrial membrane]
   Note: Collapsed lipid metabolism

3. linoleoyl-CoA transport, cytoplasm-mitochondrial membrane (y300020)
   linoleoyl-CoA [cytoplasm] => linoleoyl-CoA [mitochondrial membrane]
   Note: Manual curation from iYali4

4. linoleoyl-CoA transport, cytoplasm-mitochondrial membrane (reversible) (y300020_REV)
   linoleoyl-CoA [mitochondrial membrane] => linoleoyl-CoA [cytoplasm]
   Note: Manual curation from iYali4